Inositol phosphate metabolism in Escherichia coli KTE70
Subsystem of AGORA2 Escherichia coli KTE70, a genome-scale metabolic model of Escherichia coli KTE70, version 2.01. It holds 9 reactions and 8 genes.

1. 1-Phosphatidyl-1D-Myo-Inositol-3, 4-Bisphosphate 4-Phosphohydrolase, EC 3.1.3.66
   H2O + 1-phosphatidyl-1D-myo-inositol 3,4-bisphosphate(5-) -> 1-phosphatidyl-1D-myo-inositol 3-phosphate(3-) + phosphate  (cytosol)
   Genes: A1UC_RS05270

2. Inositol-1, 4, 5-Trisphosphate 3-Kinase
   ATP + 1D-myo-inositol 1,4,5-trisphosphate(6-) -> ADP + H+ + 1D-myo-inositol 1,3,4,5-tetrakisphosphate(8-)  (cytosol)
   Genes: A1UC_RS16655 or WP_000570527.1

3. Myo-Inositol 1-Phosphatase, EC 3.1.3.25
   H2O + 1D-myo-inositol 1-phosphate(2-) -> myo-inositol + phosphate  (cytosol)
   Genes: A1UC_RS14485

4. Inositol-3, 4-Bisphosphate 4-Phosphatase, EC 3.1.3.66
   H2O + 1D-myo-Inositol 3,4-bisphosphate -> 1D-myo-inositol 3-phosphate(2-) + phosphate  (cytosol)
   Genes: A1UC_RS05270

5. Myo-Inositol 3-Phosphatase, EC 3.1.3.25
   H2O + 1D-myo-inositol 3-phosphate(2-) -> myo-inositol + phosphate  (cytosol)
   Genes: A1UC_RS14485

6. Myo-Inositol 4-Phosphatase, EC 3.1.3.25
   H2O + 1D-myo-inositol 4-phosphate(2-) -> myo-inositol + phosphate  (cytosol)
   Genes: A1UC_RS14485

7. myo-Inositol-hexakisphosphate 6-phosphohydrolase
   H2O + myo-inositol hexakisphosphate(12-) <-> myo-inositol 1,3,4,5,6-pentakisphosphate(10-) + phosphate  (cytosol)
   Genes: WP_001132964.1 or A1UC_RS24820

8. Phosphatidylinositol-3,4,5-trisphosphate 3-phosphohydrolase
   H2O + 1-phosphatidyl-1D-myo-inositol 3,4,5-trisphosphate(7-) <-> phosphatidylinositol 4,5-bisphosphate + phosphate  (cytosol)
   Genes: WP_000491483.1

9. ATP:1-phosphatidyl-1D-myo-inositol-4-phosphate 5-phosphotransferase
   ATP + 1-phosphatidyl-1D-myo-inositol 4-phosphate(3-) <-> ADP + H+ + phosphatidylinositol 4,5-bisphosphate  (cytosol)
   Genes: WP_000818618.1

Genes: A1UC_RS05270, A1UC_RS16655, WP_000570527.1, A1UC_RS14485, WP_001132964.1, A1UC_RS24820, WP_000491483.1, WP_000818618.1